Cardiolipin Biosynthesis CL(i-12:0/i-22:0/a-17:0/i-20:0)[rac] (PW514290)

Organism: Homo sapiens
Category: Metabolic

Summary
Cardiolipin (CL) is an important component of the inner mitochondrial membrane where it constitutes about 20% of the total lipid composition. It is essential for the optimal function of numerous enzymes that are involved in mitochondrial energy metabolism (Wikipedia). Cardiolipin biosynthesis occurs mainly in the mitochondria, but there also exists an alternative synthesis route for CDP-diacylglycerol that takes place in the endoplasmic reticulum. This second route may supplement this pathway. All membrane-localized enzymes are coloured dark green in the image. First, dihydroxyacetone phosphate (or glycerone phosphate) from glycolysis is used by the cytosolic enzyme glycerol-3-phosphate dehydrogenase [NAD(+)] to synthesize sn-glycerol 3-phosphate. Second, the mitochondrial outer membrane enzyme glycerol-3-phosphate acyltransferase esterifies an acyl-group to the sn-1 position of sn-glycerol 3-phosphate to form 1-acyl-sn-glycerol 3-phosphate (lysophosphatidic acid or LPA). Third, the enzyme 1-acyl-sn-glycerol-3-phosphate acyltransferase converts LPA into phosphatidic acid (PA or 1,2-diacyl-sn-glycerol 3-phosphate) by esterifying an acyl-group to the sn-2 position of the glycerol backbone. PA is then transferred to the inner mitochondrial membrane to continue cardiolipin synthesis. Fourth, magnesium-dependent phosphatidate cytidylyltransferase catalyzes the conversion of PA into CDP-diacylglycerol. Fifth, CDP-diacylglycerol--glycerol-3-phosphate 3-phosphatidyltransferase synthesizes phosphatidylglycerophosphate (PGP). Sixth, phosphatidylglycerophosphatase and protein-tyrosine phosphatase dephosphorylates PGP to form phosphatidylglycerol (PG). Last, cardiolipin synthase catalyzes the synthesis of cardiolipin by transferring a phosphatidyl group from a second CDP-diacylglycerol to PG. It requires a divalent metal cation cofactor.

Reactions among these elements
1. Dihydroxyacetone phosphate + NADH => Glycerol 3-phosphate + NAD; enzyme: Glycerol-3-phosphate dehydrogenase [NAD(+)], cytoplasmic (GPD1)
2. Isododecanoyl-CoA + Glycerol 3-phosphate => Coenzyme A + LysoPA(i-12:0/0:0); enzyme: Glycerol-3-phosphate acyltransferase (GPAM)
3. LysoPA(i-12:0/0:0) + Isodocosanoyl-CoA => PA(i-12:0/i-22:0) + Coenzyme A; enzyme: 1-Acyl-sn-glycerol-3-phosphate acyltransferase epsilon (AGPAT5)
4. Cytidine triphosphate + PA(i-12:0/i-22:0) => Pyrophosphate + CDP-DG(i-12:0/i-22:0); enzyme: Phosphatidate cytidylyltransferase 2 (CDS2)
5. CDP-DG(i-12:0/i-22:0) + Glycerol 3-phosphate => PGP(i-12:0/i-22:0) + Cytidine monophosphate; enzyme: CDP-diacylglycerol--glycerol-3-phosphate 3-phosphatidyltransferase, mitochondrial (PGS1)

Proteins
Glycerol-3-phosphate dehydrogenase [NAD(+)], cytoplasmic (GPD1, P21695); 1-Acyl-sn-glycerol-3-phosphate acyltransferase epsilon (AGPAT5, Q9NUQ2); Phosphatidate cytidylyltransferase 2 (CDS2, O95674); CDP-diacylglycerol--glycerol-3-phosphate 3-phosphatidyltransferase, mitochondrial (PGS1, Q32NB8); Phosphatidylglycerophosphatase and protein-tyrosine phosphatase 1 (PTPMT1, Q8WUK0); Cardiolipin synthase (CRLS1, Q9UJA2); Glycerol-3-phosphate acyltransferase

Genes in the diagram
GPAM

Metabolites
CDP-DG(a-17:0/i-20:0); CDP-DG(i-12:0/i-22:0); Coenzyme A; Cytidine monophosphate; Cytidine triphosphate; Dihydroxyacetone phosphate; Glycerol 3-phosphate; Hydrogen Ion; Isodocosanoyl-CoA; Isododecanoyl-CoA; LysoPA(i-12:0/0:0); NAD; NADH; PA(i-12:0/i-22:0); PG(16:0/16:0); PGP(i-12:0/i-22:0); Phosphate; Pyrophosphate; Water

References
PMID 16678169, PMID 21173190, PMID 22409430, PMID 16460752, PMID 18238778